pcSecYeast_NG (edkerk/pcSecYeastSpecies): Reactions with no subsystem (part 52 of 121)
Organism: Saccharomyces cerevisiae S288C
21536 reactions and 874 genes.

11303. YHR188C DSB GPI G6 M8 GLNG Golgi N linked glycosylation II sec GalT complex
   2 UDP-D-galactose + YHR188C_DSB_GPI_G6_M8_GNG_M3GNA4 => 2 UDP + YHR188C_DSB_GPI_G6_M8_GNG_M3GNA4G2  (Golgi)

11304. YHR188C DSB GPI G6 M8 GLNG Golgi N linked glycosylation II sec SiaT complex
   2 CMP-N-acetylneuraminate + YHR188C_DSB_GPI_G6_M8_GNG_M3GNA4G2 => 2 CMP + YHR188C_DSB_GPI_G6_M8_GNG_M3GNA4G2S2  (Golgi)

11305. YHR188C_DSB_GPI_G6_M8_GNG_M3GNA4G2S2 Mature
   YHR188C_DSB_GPI_G6_M8_GNG_M3GNA4G2S2 => YHR188C_DSB_GPI_G6_M8_GNG_M3GNA4G2S2_mature  (Golgi)

11306. YHR204W_degradation_misfolding_c
   YHR204W_misfolding => YHR204W_subunit  (cytoplasm)

11307. r_YHR204W_subunit_degradation
   1008 H2O + 1008 ATP + YHR204W_subunit => 1008 H+ + 1008 phosphate + 54 L-glutamate + 18 L-methionine + 42 L-alanine + 20 L-glutamine + 1008 ADP + 53 L-aspartate + 39 L-glycine + 32 L-arginine + 39 L-asparagine + 53 L-serine + 8 L-cysteine + 18 L-histidine + 50 L-isoleucine + 47 L-proline + 50 L-threonine + 11 L-tryptophan + 35 L-tyrosine + 83 L-leucine + 39 L-lysine + 54 L-phenylalanine + 32 L-valine  (cytoplasm)

11308. YHR204W M8 GLNG Golgi N linked glycosylation I sec ManI complex
   12 H2O + YHR204W_M8 => 12 D-mannose + YHR204W_M8_M5  (Golgi)

11309. YHR204W M8 GLNG Golgi N linked glycosylation II sec ManII complex
   4 H2O + YHR204W_M8_M5 => 4 D-mannose + YHR204W_M8_M3  (Golgi)

11310. YHR204W M8 GLNG Golgi N linked glycosylation III sec GnTI complex
   4 UDP-N-acetyl-alpha-D-glucosamine + YHR204W_M8_M3 => 4 H+ + 4 UDP + YHR204W_M8_GNG_M3GNA3  (Golgi)

11311. YHR204W M8 GLNG Golgi N linked glycosylation II sec GnTII complex
   4 UDP-N-acetyl-alpha-D-glucosamine + YHR204W_M8_GNG_M3GNA3 => 4 H+ + 4 UDP + YHR204W_M8_GNG_M3GNA4  (Golgi)

11312. YHR204W M8 GLNG Golgi N linked glycosylation II sec GalT complex
   8 UDP-D-galactose + YHR204W_M8_GNG_M3GNA4 => 8 UDP + YHR204W_M8_GNG_M3GNA4G2  (Golgi)

11313. YHR204W M8 GLNG Golgi N linked glycosylation II sec SiaT complex
   8 CMP-N-acetylneuraminate + YHR204W_M8_GNG_M3GNA4G2 => 8 CMP + YHR204W_M8_GNG_M3GNA4G2S2  (Golgi)

11314. YHR204W_M8_GNG_M3GNA4G2S2 Mature
   YHR204W_M8_GNG_M3GNA4G2S2 => YHR204W_M8_GNG_M3GNA4G2S2_mature  (Golgi)

11315. YHR204W_M8_GNG_M3GNA4G2S2_mature_GLER3_final demand
   YHR204W_mature => YHR204W_folding  (endoplasmic reticulum)

11316. YIL004C ERAD misfold sec Kar2p complex
   4 H2O + 4 ATP + YIL004C => 4 H+ + 4 phosphate + 4 ADP + YIL004C_misf  (endoplasmic reticulum)

11317. YIL004C_ERAD2B
   YIL004C_misf => YIL004C_misf_G1  (endoplasmic reticulum)

11318. YIL004C_ER no real function3
   YIL004C_misf_G1 => YIL004C_misf_G2  (endoplasmic reticulum)

11319. YIL004C_ER no real function4
   YIL004C_misf_G2 => YIL004C_misf_G3  (endoplasmic reticulum)

11320. YIL004C_GPImisfoldII
   YIL004C_misf_G3 => YIL004C_misf_G4  (endoplasmic reticulum)

11321. YIL004C sec Cue1p Ubc6p Ubc7p Hrd1p Hrd3p Der1p complex
   YIL004C_misf_G4 => YIL004C_misf_G5  (endoplasmic reticulum)

11322. YIL004C_ERADM2_sec_Cue1p_Ubc6p_Ubc7p_Doa10p_complex
   YIL004C_misf_G4 => YIL004C_misf_G5  (endoplasmic reticulum)

11323. YIL004C_cycle_accumulation
   YIL004C_misf => YIL004C_misf2  (endoplasmic reticulum)

11324. YIL004C cycle accumulation sec acc kar2p complex
   40 H2O + 40 ATP + YIL004C_misf2 => 40 H+ + 40 phosphate + 40 ADP + YIL004C_misfolding_acc  (endoplasmic reticulum)

11325. YIL004C ERAD sec Dsk2p Rad23p Uba1p complex
   YIL004C_misf_G6 => YIL004C_misfolding  (cytoplasm)

11326. YIL004C_degradation_misfolding_c
   YIL004C_misfolding => YIL004C_subunit  (cytoplasm)

11327. r_YIL004C_subunit_degradation
   184 H2O + 184 ATP + YIL004C_subunit => 184 H+ + 184 phosphate + 5 L-glutamate + 9 L-methionine + 8 L-alanine + 8 L-glutamine + 184 ADP + 9 L-aspartate + 14 L-glycine + 8 L-arginine + 6 L-asparagine + 18 L-serine + L-histidine + 8 L-isoleucine + L-proline + 10 L-threonine + 3 L-tryptophan + 2 L-tyrosine + 13 L-leucine + 7 L-lysine + 8 L-phenylalanine + 5 L-valine  (cytoplasm)

11328. YIL004C_COPII_TransM_ERGL1B_sec_Sec12p_Sar1p_Sec23p_Sec24p_Bet1p_Bos1p_complex Pre budding complex forming for soluble proteins
   H2O + GTP + YIL004C => H+ + phosphate + GDP + YIL004C_COP_coated  (endoplasmic reticulum)

11329. YIL004C Mature
   YIL004C => YIL004C_mature  (Golgi)

11330. YIL016W ERAD misfold sec Kar2p complex
   4 H2O + 4 ATP + YIL016W => 4 H+ + 4 phosphate + 4 ADP + YIL016W_misf  (endoplasmic reticulum)

11331. YIL016W_ERAD2B
   YIL016W_misf => YIL016W_misf_G1  (endoplasmic reticulum)

11332. YIL016W_ER no real function3
   YIL016W_misf_G1 => YIL016W_misf_G2  (endoplasmic reticulum)

11333. YIL016W_ER no real function4
   YIL016W_misf_G2 => YIL016W_misf_G3  (endoplasmic reticulum)

11334. YIL016W_GPImisfoldII
   YIL016W_misf_G3 => YIL016W_misf_G4  (endoplasmic reticulum)

11335. YIL016W sec Cue1p Ubc6p Ubc7p Hrd1p Hrd3p Der1p complex
   YIL016W_misf_G4 => YIL016W_misf_G5  (endoplasmic reticulum)

11336. YIL016W_ERADM2_sec_Cue1p_Ubc6p_Ubc7p_Doa10p_complex
   YIL016W_misf_G4 => YIL016W_misf_G5  (endoplasmic reticulum)

11337. YIL016W_cycle_accumulation
   YIL016W_misf => YIL016W_misf2  (endoplasmic reticulum)

11338. YIL016W cycle accumulation sec acc kar2p complex
   40 H2O + 40 ATP + YIL016W_misf2 => 40 H+ + 40 phosphate + 40 ADP + YIL016W_misfolding_acc  (endoplasmic reticulum)

11339. YIL016W ERAD sec Dsk2p Rad23p Uba1p complex
   YIL016W_misf_G6 => YIL016W_misfolding  (cytoplasm)

11340. YIL016W_degradation_misfolding_c
   YIL016W_misfolding => YIL016W_subunit  (cytoplasm)

11341. r_YIL016W_subunit_degradation
   179 H2O + 179 ATP + YIL016W_subunit => 179 H+ + 179 phosphate + 13 L-glutamate + 3 L-methionine + 5 L-alanine + 3 L-glutamine + 179 ADP + 9 L-aspartate + 6 L-glycine + 10 L-arginine + 9 L-asparagine + 10 L-serine + L-cysteine + 10 L-isoleucine + 4 L-proline + 2 L-threonine + 3 L-tyrosine + 19 L-leucine + 19 L-lysine + 3 L-phenylalanine + 10 L-valine  (cytoplasm)

11342. YIL016W_COPII_TransM_ERGL1B_sec_Sec12p_Sar1p_Sec23p_Sec24p_Bet1p_Bos1p_complex Pre budding complex forming for soluble proteins
   H2O + GTP + YIL016W => H+ + phosphate + GDP + YIL016W_COP_coated  (endoplasmic reticulum)

11343. YIL016W Mature
   YIL016W => YIL016W_mature  (Golgi)

11344. YIL030C ERAD misfold sec Kar2p complex
   33 H2O + 33 ATP + YIL030C => 33 H+ + 33 phosphate + 33 ADP + YIL030C_misf  (endoplasmic reticulum)

11345. YIL030C_ERAD2B
   YIL030C_misf => YIL030C_misf_G1  (endoplasmic reticulum)

11346. YIL030C_ER no real function3
   YIL030C_misf_G1 => YIL030C_misf_G2  (endoplasmic reticulum)

11347. YIL030C_ER no real function4
   YIL030C_misf_G2 => YIL030C_misf_G3  (endoplasmic reticulum)

11348. YIL030C_GPImisfoldII
   YIL030C_misf_G3 => YIL030C_misf_G4  (endoplasmic reticulum)

11349. YIL030C sec Cue1p Ubc6p Ubc7p Hrd1p Hrd3p Der1p complex
   YIL030C_misf_G4 => YIL030C_misf_G5  (endoplasmic reticulum)

11350. YIL030C_ERADM2_sec_Cue1p_Ubc6p_Ubc7p_Doa10p_complex
   YIL030C_misf_G4 => YIL030C_misf_G5  (endoplasmic reticulum)

11351. YIL030C_cycle_accumulation
   YIL030C_misf => YIL030C_misf2  (endoplasmic reticulum)

11352. YIL030C cycle accumulation sec acc kar2p complex
   330 H2O + 330 ATP + YIL030C_misf2 => 330 H+ + 330 phosphate + 330 ADP + YIL030C_misfolding_acc  (endoplasmic reticulum)

11353. YIL030C ERAD sec Dsk2p Rad23p Uba1p complex
   YIL030C_misf_G6 => YIL030C_misfolding  (cytoplasm)

11354. YIL030C_degradation_misfolding_c
   YIL030C_misfolding => YIL030C_subunit  (cytoplasm)

11355. r_YIL030C_subunit_degradation
   1714 H2O + 1714 ATP + YIL030C_subunit => 1714 H+ + 1714 phosphate + 71 L-glutamate + 39 L-methionine + 75 L-alanine + 41 L-glutamine + 1714 ADP + 74 L-aspartate + 60 L-glycine + 61 L-arginine + 75 L-asparagine + 91 L-serine + 18 L-cysteine + 29 L-histidine + 109 L-isoleucine + 64 L-proline + 59 L-threonine + 18 L-tryptophan + 59 L-tyrosine + 140 L-leucine + 64 L-lysine + 88 L-phenylalanine + 85 L-valine  (cytoplasm)

11356. YIL030C_COPII_TransM_ERGL1B_sec_Sec12p_Sar1p_Sec23p_Sec24p_Bet1p_Bos1p_complex Pre budding complex forming for soluble proteins
   H2O + GTP + YIL030C => H+ + phosphate + GDP + YIL030C_COP_coated  (endoplasmic reticulum)

11357. YIL030C Mature
   YIL030C => YIL030C_mature  (Golgi)

11358. YIL039W_degradation_misfolding_c
   YIL039W_misfolding => YIL039W_subunit  (cytoplasm)

11359. r_YIL039W_subunit_degradation
   587 H2O + 587 ATP + YIL039W_subunit => 587 H+ + 587 phosphate + 30 L-glutamate + 9 L-methionine + 14 L-alanine + 18 L-glutamine + 587 ADP + 29 L-aspartate + 29 L-glycine + 14 L-arginine + 33 L-asparagine + 31 L-serine + 5 L-cysteine + 18 L-histidine + 27 L-isoleucine + 19 L-proline + 30 L-threonine + 16 L-tryptophan + 21 L-tyrosine + 34 L-leucine + 24 L-lysine + 26 L-phenylalanine + 26 L-valine  (cytoplasm)

11360. YIL039W M8 GLNG Golgi N linked glycosylation I sec ManI complex
   15 H2O + YIL039W_M8 => 15 D-mannose + YIL039W_M8_M5  (Golgi)

11361. YIL039W M8 GLNG Golgi N linked glycosylation II sec ManII complex
   5 H2O + YIL039W_M8_M5 => 5 D-mannose + YIL039W_M8_M3  (Golgi)

11362. YIL039W M8 GLNG Golgi N linked glycosylation III sec GnTI complex
   5 UDP-N-acetyl-alpha-D-glucosamine + YIL039W_M8_M3 => 5 H+ + 5 UDP + YIL039W_M8_GNG_M3GNA3  (Golgi)

11363. YIL039W M8 GLNG Golgi N linked glycosylation II sec GnTII complex
   5 UDP-N-acetyl-alpha-D-glucosamine + YIL039W_M8_GNG_M3GNA3 => 5 H+ + 5 UDP + YIL039W_M8_GNG_M3GNA4  (Golgi)

11364. YIL039W M8 GLNG Golgi N linked glycosylation II sec GalT complex
   10 UDP-D-galactose + YIL039W_M8_GNG_M3GNA4 => 10 UDP + YIL039W_M8_GNG_M3GNA4G2  (Golgi)

11365. YIL039W M8 GLNG Golgi N linked glycosylation II sec SiaT complex
   10 CMP-N-acetylneuraminate + YIL039W_M8_GNG_M3GNA4G2 => 10 CMP + YIL039W_M8_GNG_M3GNA4G2S2  (Golgi)

11366. YIL039W_M8_GNG_M3GNA4G2S2 Mature
   YIL039W_M8_GNG_M3GNA4G2S2 => YIL039W_M8_GNG_M3GNA4G2S2_mature  (Golgi)

11367. YIL076W ERAD misfold sec Kar2p complex
   7 H2O + 7 ATP + YIL076W => 7 H+ + 7 phosphate + 7 ADP + YIL076W_misf  (endoplasmic reticulum)

11368. YIL076W_ERAD2B
   YIL076W_misf => YIL076W_misf_G1  (endoplasmic reticulum)

11369. YIL076W_ER no real function3
   YIL076W_misf_G1 => YIL076W_misf_G2  (endoplasmic reticulum)

11370. YIL076W_ER no real function4
   YIL076W_misf_G2 => YIL076W_misf_G3  (endoplasmic reticulum)

11371. YIL076W_GPImisfoldII
   YIL076W_misf_G3 => YIL076W_misf_G4  (endoplasmic reticulum)

11372. YIL076W_Survaliancecplx formation of misfoled protein_Yos9p_Hrd3p_Hrd1p_Usa1p_Der1p
   YIL076W_misf_G4 => YIL076W_misf_G5  (endoplasmic reticulum)

11373. YIL076W_cycle_accumulation
   YIL076W_misf => YIL076W_misf2  (endoplasmic reticulum)

11374. YIL076W cycle accumulation sec acc kar2p complex
   70 H2O + 70 ATP + YIL076W_misf2 => 70 H+ + 70 phosphate + 70 ADP + YIL076W_misfolding_acc  (endoplasmic reticulum)

11375. YIL076W ERAD sec Dsk2p Rad23p Uba1p complex
   YIL076W_misf_G6 => YIL076W_misfolding  (cytoplasm)

11376. YIL076W_degradation_misfolding_c
   YIL076W_misfolding => YIL076W_subunit  (cytoplasm)

11377. r_YIL076W_subunit_degradation
   384 H2O + 384 ATP + YIL076W_subunit => 384 H+ + 384 phosphate + 26 L-glutamate + 4 L-methionine + 20 L-alanine + 19 L-glutamine + 384 ADP + 20 L-aspartate + 10 L-glycine + 2 L-arginine + 23 L-asparagine + 14 L-serine + 2 L-cysteine + 5 L-histidine + 15 L-isoleucine + 4 L-proline + 25 L-threonine + L-tryptophan + 17 L-tyrosine + 45 L-leucine + 20 L-lysine + 12 L-phenylalanine + 13 L-valine  (cytoplasm)

11378. YIL076W_s_COPII_normal_ERGL1A_sec_Sec12p_Sar1p_Sec23p_Sec24p_Erv29p_Bet1p_Bos1p_complex Pre budding complex forming for soluble proteins
   H2O + GTP + YIL076W => H+ + phosphate + GDP + YIL076W_COP_coated  (endoplasmic reticulum)

11379. YIL076W Mature
   YIL076W => YIL076W_mature  (Golgi)

11380. YIL076W mature transportFromGolgiToOthercompartment
   YIL076W_mature => YIL076W_folding  (Golgi)

11381. YIR022W_degradation_misfolding_c
   YIR022W_misfolding => YIR022W_subunit  (cytoplasm)

11382. r_YIR022W_subunit_degradation
   189 H2O + 189 ATP + YIR022W_subunit => 189 H+ + 189 phosphate + 6 L-glutamate + 4 L-methionine + 10 L-alanine + 7 L-glutamine + 189 ADP + 5 L-aspartate + 14 L-glycine + 4 L-arginine + 12 L-asparagine + 8 L-serine + 3 L-histidine + 11 L-isoleucine + 4 L-proline + 5 L-threonine + 3 L-tryptophan + 6 L-tyrosine + 16 L-leucine + 10 L-lysine + 7 L-phenylalanine + 12 L-valine  (cytoplasm)

11383. YIR022W M8 GLNG Golgi N linked glycosylation I sec ManI complex
   3 H2O + YIR022W_M8 => 3 D-mannose + YIR022W_M8_M5  (Golgi)

11384. YIR022W M8 GLNG Golgi N linked glycosylation II sec ManII complex
   H2O + YIR022W_M8_M5 => D-mannose + YIR022W_M8_M3  (Golgi)

11385. YIR022W M8 GLNG Golgi N linked glycosylation III sec GnTI complex
   UDP-N-acetyl-alpha-D-glucosamine + YIR022W_M8_M3 => H+ + UDP + YIR022W_M8_GNG_M3GNA3  (Golgi)

11386. YIR022W M8 GLNG Golgi N linked glycosylation II sec GnTII complex
   UDP-N-acetyl-alpha-D-glucosamine + YIR022W_M8_GNG_M3GNA3 => H+ + UDP + YIR022W_M8_GNG_M3GNA4  (Golgi)

11387. YIR022W M8 GLNG Golgi N linked glycosylation II sec GalT complex
   2 UDP-D-galactose + YIR022W_M8_GNG_M3GNA4 => 2 UDP + YIR022W_M8_GNG_M3GNA4G2  (Golgi)

11388. YIR022W M8 GLNG Golgi N linked glycosylation II sec SiaT complex
   2 CMP-N-acetylneuraminate + YIR022W_M8_GNG_M3GNA4G2 => 2 CMP + YIR022W_M8_GNG_M3GNA4G2S2  (Golgi)

11389. YIR022W_M8_GNG_M3GNA4G2S2 Mature
   YIR022W_M8_GNG_M3GNA4G2S2 => YIR022W_M8_GNG_M3GNA4G2S2_mature  (Golgi)

11390. YJL002C_degradation_misfolding_c
   YJL002C_misfolding => YJL002C_subunit  (cytoplasm)

11391. r_YJL002C_subunit_degradation
   590 H2O + 590 ATP + YJL002C_subunit => 590 H+ + 590 phosphate + 33 L-glutamate + 7 L-methionine + 26 L-alanine + 14 L-glutamine + 590 ADP + 20 L-aspartate + 22 L-glycine + 12 L-arginine + 30 L-asparagine + 44 L-serine + L-cysteine + 11 L-histidine + 30 L-isoleucine + 25 L-proline + 32 L-threonine + 7 L-tryptophan + 21 L-tyrosine + 37 L-leucine + 21 L-lysine + 34 L-phenylalanine + 28 L-valine  (cytoplasm)

11392. YJL002C M8 GLNG Golgi N linked glycosylation I sec ManI complex
   15 H2O + YJL002C_M8 => 15 D-mannose + YJL002C_M8_M5  (Golgi)

11393. YJL002C M8 GLNG Golgi N linked glycosylation II sec ManII complex
   5 H2O + YJL002C_M8_M5 => 5 D-mannose + YJL002C_M8_M3  (Golgi)

11394. YJL002C M8 GLNG Golgi N linked glycosylation III sec GnTI complex
   5 UDP-N-acetyl-alpha-D-glucosamine + YJL002C_M8_M3 => 5 H+ + 5 UDP + YJL002C_M8_GNG_M3GNA3  (Golgi)

11395. YJL002C M8 GLNG Golgi N linked glycosylation II sec GnTII complex
   5 UDP-N-acetyl-alpha-D-glucosamine + YJL002C_M8_GNG_M3GNA3 => 5 H+ + 5 UDP + YJL002C_M8_GNG_M3GNA4  (Golgi)

11396. YJL002C M8 GLNG Golgi N linked glycosylation II sec GalT complex
   10 UDP-D-galactose + YJL002C_M8_GNG_M3GNA4 => 10 UDP + YJL002C_M8_GNG_M3GNA4G2  (Golgi)

11397. YJL002C M8 GLNG Golgi N linked glycosylation II sec SiaT complex
   10 CMP-N-acetylneuraminate + YJL002C_M8_GNG_M3GNA4G2 => 10 CMP + YJL002C_M8_GNG_M3GNA4G2S2  (Golgi)

11398. YJL002C_M8_GNG_M3GNA4G2S2 Mature
   YJL002C_M8_GNG_M3GNA4G2S2 => YJL002C_M8_GNG_M3GNA4G2S2_mature  (Golgi)

11399. YJL034W ERAD misfold sec Kar2p complex
   17 H2O + 17 ATP + YJL034W => 17 H+ + 17 phosphate + 17 ADP + YJL034W_misf  (endoplasmic reticulum)

11400. YJL034W_ERAD2B
   YJL034W_misf => YJL034W_misf_G1  (endoplasmic reticulum)

11401. YJL034W_ER no real function3
   YJL034W_misf_G1 => YJL034W_misf_G2  (endoplasmic reticulum)

11402. YJL034W_ER no real function4
   YJL034W_misf_G2 => YJL034W_misf_G3  (endoplasmic reticulum)

11403. YJL034W_GPImisfoldII
   YJL034W_misf_G3 => YJL034W_misf_G4  (endoplasmic reticulum)

11404. YJL034W_Survaliancecplx formation of misfoled protein_Yos9p_Hrd3p_Hrd1p_Usa1p_Der1p
   YJL034W_misf_G4 => YJL034W_misf_G5  (endoplasmic reticulum)

11405. YJL034W_cycle_accumulation
   YJL034W_misf => YJL034W_misf2  (endoplasmic reticulum)

11406. YJL034W cycle accumulation sec acc kar2p complex
   170 H2O + 170 ATP + YJL034W_misf2 => 170 H+ + 170 phosphate + 170 ADP + YJL034W_misfolding_acc  (endoplasmic reticulum)

11407. YJL034W ERAD sec Dsk2p Rad23p Uba1p complex
   YJL034W_misf_G6 => YJL034W_misfolding  (cytoplasm)

11408. YJL034W_degradation_misfolding_c
   YJL034W_misfolding => YJL034W_subunit  (cytoplasm)

11409. r_YJL034W_subunit_degradation
   832 H2O + 832 ATP + YJL034W_subunit => 832 H+ + 832 phosphate + 55 L-glutamate + 9 L-methionine + 55 L-alanine + 20 L-glutamine + 832 ADP + 59 L-aspartate + 51 L-glycine + 18 L-arginine + 31 L-asparagine + 34 L-serine + L-cysteine + 7 L-histidine + 42 L-isoleucine + 18 L-proline + 40 L-threonine + L-tryptophan + 17 L-tyrosine + 53 L-leucine + 59 L-lysine + 21 L-phenylalanine + 50 L-valine  (cytoplasm)

11410. YJL034W_s_COPII_normal_ERGL1A_sec_Sec12p_Sar1p_Sec23p_Sec24p_Erv29p_Bet1p_Bos1p_complex Pre budding complex forming for soluble proteins
   H2O + GTP + YJL034W => H+ + phosphate + GDP + YJL034W_COP_coated  (endoplasmic reticulum)

11411. YJL034W Mature
   YJL034W => YJL034W_mature  (Golgi)

11412. YJL034W_mature_GLER3_final demand
   YJL034W_mature => YJL034W_folding  (endoplasmic reticulum)

11413. sec_BIP_NEFS_complex_formation
   YJL034W_folding + YOL031C_folding + YKL073W_folding => sec_BIP_NEFS_complex  (endoplasmic reticulum)

11414. sec_Kar2p_complex_formation
   YJL034W_folding => sec_Kar2p_complex  (endoplasmic reticulum)

11415. sec_acc_Kar2p_complex_formation
   YJL034W_folding => sec_acc_Kar2p_complex  (endoplasmic reticulum)

11416. YJR010C A ERAD misfold sec Kar2p complex
   2 H2O + 2 ATP + YJR010C_A => 2 H+ + 2 phosphate + 2 ADP + YJR010C_A_misf  (endoplasmic reticulum)

11417. YJR010C_A_ERAD2B
   YJR010C_A_misf => YJR010C_A_misf_G1  (endoplasmic reticulum)

11418. YJR010C_A_ER no real function3
   YJR010C_A_misf_G1 => YJR010C_A_misf_G2  (endoplasmic reticulum)

11419. YJR010C_A_ER no real function4
   YJR010C_A_misf_G2 => YJR010C_A_misf_G3  (endoplasmic reticulum)

11420. YJR010C A GPImisfoldII
   YJR010C_A_misf_G3 => YJR010C_A_misf_G4  (endoplasmic reticulum)

11421. YJR010C A sec Cue1p Ubc6p Ubc7p Hrd1p Hrd3p Der1p complex
   YJR010C_A_misf_G4 => YJR010C_A_misf_G5  (endoplasmic reticulum)

11422. YJR010C_A_ERADM2_sec_Cue1p_Ubc6p_Ubc7p_Doa10p_complex
   YJR010C_A_misf_G4 => YJR010C_A_misf_G5  (endoplasmic reticulum)

11423. YJR010C_A_cycle_accumulation
   YJR010C_A_misf => YJR010C_A_misf2  (endoplasmic reticulum)

11424. YJR010C A cycle accumulation sec acc kar2p complex
   20 H2O + 20 ATP + YJR010C_A_misf2 => 20 H+ + 20 phosphate + 20 ADP + YJR010C_A_misfolding_acc  (endoplasmic reticulum)

11425. YJR010C A ERAD sec Dsk2p Rad23p Uba1p complex
   YJR010C_A_misf_G6 => YJR010C_A_misfolding  (cytoplasm)

11426. YJR010C_A_degradation_misfolding_c
   YJR010C_A_misfolding => YJR010C_A_subunit  (cytoplasm)

11427. r_YJR010C_A_subunit_degradation
   94 H2O + 94 ATP + YJR010C_A_subunit => 94 H+ + 94 phosphate + 2 L-glutamate + 2 L-methionine + 6 L-alanine + 7 L-glutamine + 94 ADP + 2 L-aspartate + 3 L-glycine + 2 L-arginine + 2 L-asparagine + 3 L-serine + 3 L-cysteine + 7 L-isoleucine + 3 L-proline + 3 L-threonine + 2 L-tryptophan + 4 L-tyrosine + 10 L-leucine + 6 L-lysine + 2 L-phenylalanine + 5 L-valine  (cytoplasm)

11428. YJR010C_A_COPII_TransM_ERGL1B_sec_Sec12p_Sar1p_Sec23p_Sec24p_Bet1p_Bos1p_complex Pre budding complex forming for soluble proteins
   H2O + GTP + YJR010C_A => H+ + phosphate + GDP + YJR010C_A_COP_coated  (endoplasmic reticulum)

11429. YJR010C_A Mature
   YJR010C_A => YJR010C_A_mature  (Golgi)

11430. YKL073W_degradation_misfolding_c
   YKL073W_misfolding => YKL073W_subunit  (cytoplasm)

11431. r_YKL073W_subunit_degradation
   1119 H2O + 1119 ATP + YKL073W_subunit => 1119 H+ + 1119 phosphate + 84 L-glutamate + 15 L-methionine + 43 L-alanine + 35 L-glutamine + 1119 ADP + 52 L-aspartate + 40 L-glycine + 37 L-arginine + 57 L-asparagine + 76 L-serine + 3 L-cysteine + 14 L-histidine + 62 L-isoleucine + 29 L-proline + 50 L-threonine + 2 L-tryptophan + 21 L-tyrosine + 87 L-leucine + 68 L-lysine + 39 L-phenylalanine + 48 L-valine  (cytoplasm)

11432. YKL073W M8 GLNG Golgi N linked glycosylation I sec ManI complex
   21 H2O + YKL073W_M8 => 21 D-mannose + YKL073W_M8_M5  (Golgi)

11433. YKL073W M8 GLNG Golgi N linked glycosylation II sec ManII complex
   7 H2O + YKL073W_M8_M5 => 7 D-mannose + YKL073W_M8_M3  (Golgi)

11434. YKL073W M8 GLNG Golgi N linked glycosylation III sec GnTI complex
   7 UDP-N-acetyl-alpha-D-glucosamine + YKL073W_M8_M3 => 7 H+ + 7 UDP + YKL073W_M8_GNG_M3GNA3  (Golgi)

11435. YKL073W M8 GLNG Golgi N linked glycosylation II sec GnTII complex
   7 UDP-N-acetyl-alpha-D-glucosamine + YKL073W_M8_GNG_M3GNA3 => 7 H+ + 7 UDP + YKL073W_M8_GNG_M3GNA4  (Golgi)

11436. YKL073W M8 GLNG Golgi N linked glycosylation II sec GalT complex
   14 UDP-D-galactose + YKL073W_M8_GNG_M3GNA4 => 14 UDP + YKL073W_M8_GNG_M3GNA4G2  (Golgi)

11437. YKL073W M8 GLNG Golgi N linked glycosylation II sec SiaT complex
   14 CMP-N-acetylneuraminate + YKL073W_M8_GNG_M3GNA4G2 => 14 CMP + YKL073W_M8_GNG_M3GNA4G2S2  (Golgi)

11438. YKL073W_M8_GNG_M3GNA4G2S2 Mature
   YKL073W_M8_GNG_M3GNA4G2S2 => YKL073W_M8_GNG_M3GNA4G2S2_mature  (Golgi)

11439. YKL073W_M8_GNG_M3GNA4G2S2_mature_GLER3_final demand
   YKL073W_mature => YKL073W_folding  (endoplasmic reticulum)

11440. YKL122C folding into n
   YKL122C_peptide => YKL122C_folding  (nucleus)

11441. YKL122C Misfolding
   YKL122C_folding => YKL122C_misfolding  (nucleus)

11442. YKL122C Misfolding
   YKL122C_misfolding => YKL122C_subunit  (nucleus)

11443. YKL135C ERAD misfold sec Kar2p complex
   18 H2O + 18 ATP + YKL135C => 18 H+ + 18 phosphate + 18 ADP + YKL135C_misf  (endoplasmic reticulum)

11444. YKL135C_ERAD2B
   YKL135C_misf => YKL135C_misf_G1  (endoplasmic reticulum)

11445. YKL135C_ER no real function3
   YKL135C_misf_G1 => YKL135C_misf_G2  (endoplasmic reticulum)

11446. YKL135C_ER no real function4
   YKL135C_misf_G2 => YKL135C_misf_G3  (endoplasmic reticulum)

11447. YKL135C_GPImisfoldII
   YKL135C_misf_G3 => YKL135C_misf_G4  (endoplasmic reticulum)

11448. YKL135C_Survaliancecplx formation of misfoled protein_Yos9p_Hrd3p_Hrd1p_Usa1p_Der1p
   YKL135C_misf_G4 => YKL135C_misf_G5  (endoplasmic reticulum)

11449. YKL135C_cycle_accumulation
   YKL135C_misf => YKL135C_misf2  (endoplasmic reticulum)

11450. YKL135C cycle accumulation sec acc kar2p complex
   180 H2O + 180 ATP + YKL135C_misf2 => 180 H+ + 180 phosphate + 180 ADP + YKL135C_misfolding_acc  (endoplasmic reticulum)

11451. YKL135C ERAD sec Dsk2p Rad23p Uba1p complex
   YKL135C_misf_G6 => YKL135C_misfolding  (cytoplasm)

11452. YKL135C_degradation_misfolding_c
   YKL135C_misfolding => YKL135C_subunit  (cytoplasm)

11453. r_YKL135C_subunit_degradation
   943 H2O + 943 ATP + YKL135C_subunit => 943 H+ + 943 phosphate + 47 L-glutamate + 25 L-methionine + 41 L-alanine + 31 L-glutamine + 943 ADP + 52 L-aspartate + 24 L-glycine + 26 L-arginine + 43 L-asparagine + 51 L-serine + 14 L-cysteine + 11 L-histidine + 54 L-isoleucine + 27 L-proline + 39 L-threonine + 4 L-tryptophan + 19 L-tyrosine + 99 L-leucine + 50 L-lysine + 20 L-phenylalanine + 50 L-valine  (cytoplasm)

11454. YKL135C_s_COPII_normal_ERGL1A_sec_Sec12p_Sar1p_Sec23p_Sec24p_Erv29p_Bet1p_Bos1p_complex Pre budding complex forming for soluble proteins
   H2O + GTP + YKL135C => H+ + phosphate + GDP + YKL135C_COP_coated  (endoplasmic reticulum)

11455. YKL135C Mature
   YKL135C => YKL135C_mature  (Golgi)

11456. YKL154W ERAD misfold sec Kar2p complex
   6 H2O + 6 ATP + YKL154W => 6 H+ + 6 phosphate + 6 ADP + YKL154W_misf  (endoplasmic reticulum)

11457. YKL154W_ERAD2B
   YKL154W_misf => YKL154W_misf_G1  (endoplasmic reticulum)

11458. YKL154W_ER no real function3
   YKL154W_misf_G1 => YKL154W_misf_G2  (endoplasmic reticulum)

11459. YKL154W_ER no real function4
   YKL154W_misf_G2 => YKL154W_misf_G3  (endoplasmic reticulum)

11460. YKL154W_GPImisfoldII
   YKL154W_misf_G3 => YKL154W_misf_G4  (endoplasmic reticulum)

11461. YKL154W sec Cue1p Ubc6p Ubc7p Hrd1p Hrd3p Der1p complex
   YKL154W_misf_G4 => YKL154W_misf_G5  (endoplasmic reticulum)

11462. YKL154W_ERADM2_sec_Cue1p_Ubc6p_Ubc7p_Doa10p_complex
   YKL154W_misf_G4 => YKL154W_misf_G5  (endoplasmic reticulum)

11463. YKL154W_cycle_accumulation
   YKL154W_misf => YKL154W_misf2  (endoplasmic reticulum)

11464. YKL154W cycle accumulation sec acc kar2p complex
   60 H2O + 60 ATP + YKL154W_misf2 => 60 H+ + 60 phosphate + 60 ADP + YKL154W_misfolding_acc  (endoplasmic reticulum)

11465. YKL154W ERAD sec Dsk2p Rad23p Uba1p complex
   YKL154W_misf_G6 => YKL154W_misfolding  (cytoplasm)

11466. YKL154W_degradation_misfolding_c
   YKL154W_misfolding => YKL154W_subunit  (cytoplasm)

11467. r_YKL154W_subunit_degradation
   289 H2O + 289 ATP + YKL154W_subunit => 289 H+ + 289 phosphate + 17 L-glutamate + 2 L-methionine + 14 L-alanine + 8 L-glutamine + 289 ADP + 14 L-aspartate + 10 L-glycine + 9 L-arginine + 8 L-asparagine + 23 L-serine + 2 L-cysteine + L-histidine + 17 L-isoleucine + 8 L-proline + 16 L-threonine + 2 L-tryptophan + 5 L-tyrosine + 21 L-leucine + 23 L-lysine + 8 L-phenylalanine + 16 L-valine  (cytoplasm)

11468. YKL154W_COPII_TransM_ERGL1B_sec_Sec12p_Sar1p_Sec23p_Sec24p_Bet1p_Bos1p_complex Pre budding complex forming for soluble proteins
   H2O + GTP + YKL154W => H+ + phosphate + GDP + YKL154W_COP_coated  (endoplasmic reticulum)

11469. YKL154W Mature
   YKL154W => YKL154W_mature  (Golgi)

11470. YKR068C ERAD misfold sec Kar2p complex
   5 H2O + 5 ATP + YKR068C => 5 H+ + 5 phosphate + 5 ADP + YKR068C_misf  (endoplasmic reticulum)

11471. YKR068C_ERAD2B
   YKR068C_misf => YKR068C_misf_G1  (endoplasmic reticulum)

11472. YKR068C_ER no real function3
   YKR068C_misf_G1 => YKR068C_misf_G2  (endoplasmic reticulum)

11473. YKR068C_ER no real function4
   YKR068C_misf_G2 => YKR068C_misf_G3  (endoplasmic reticulum)

11474. YKR068C_GPImisfoldII
   YKR068C_misf_G3 => YKR068C_misf_G4  (endoplasmic reticulum)

11475. YKR068C_Survaliancecplx formation of misfoled protein_Yos9p_Hrd3p_Hrd1p_Usa1p_Der1p
   YKR068C_misf_G4 => YKR068C_misf_G5  (endoplasmic reticulum)

11476. YKR068C_cycle_accumulation
   YKR068C_misf => YKR068C_misf2  (endoplasmic reticulum)

11477. YKR068C cycle accumulation sec acc kar2p complex
   50 H2O + 50 ATP + YKR068C_misf2 => 50 H+ + 50 phosphate + 50 ADP + YKR068C_misfolding_acc  (endoplasmic reticulum)

11478. YKR068C ERAD sec Dsk2p Rad23p Uba1p complex
   YKR068C_misf_G6 => YKR068C_misfolding  (cytoplasm)

11479. YKR068C_degradation_misfolding_c
   YKR068C_misfolding => YKR068C_subunit  (cytoplasm)

11480. r_YKR068C_subunit_degradation
   250 H2O + 250 ATP + YKR068C_subunit => 250 H+ + 250 phosphate + 14 L-glutamate + 7 L-methionine + 7 L-alanine + 5 L-glutamine + 250 ADP + 14 L-aspartate + 8 L-glycine + 7 L-arginine + 13 L-asparagine + 14 L-serine + 6 L-cysteine + 2 L-histidine + 15 L-isoleucine + 5 L-proline + 12 L-threonine + 4 L-tryptophan + 5 L-tyrosine + 23 L-leucine + 14 L-lysine + 8 L-phenylalanine + 11 L-valine  (cytoplasm)

11481. YKR068C_s_COPII_normal_ERGL1A_sec_Sec12p_Sar1p_Sec23p_Sec24p_Erv29p_Bet1p_Bos1p_complex Pre budding complex forming for soluble proteins
   H2O + GTP + YKR068C => H+ + phosphate + GDP + YKR068C_COP_coated  (endoplasmic reticulum)

11482. YKR068C Mature
   YKR068C => YKR068C_mature  (Golgi)

11483. YKR068C mature transportFromGolgiToOthercompartment
   YKR068C_mature => YKR068C_folding  (Golgi)

11484. YLR066W_degradation_misfolding_c
   YLR066W_misfolding => YLR066W_subunit  (cytoplasm)

11485. r_YLR066W_subunit_degradation
   211 H2O + 211 ATP + YLR066W_subunit => 211 H+ + 211 phosphate + 8 L-glutamate + 4 L-methionine + 5 L-alanine + 4 L-glutamine + 211 ADP + 11 L-aspartate + 7 L-glycine + 4 L-arginine + 16 L-asparagine + 11 L-serine + L-histidine + 11 L-isoleucine + 3 L-proline + 13 L-threonine + 5 L-tryptophan + 8 L-tyrosine + 12 L-leucine + 16 L-lysine + 9 L-phenylalanine + 16 L-valine  (cytoplasm)

11486. YLR066W M8 GLNG Golgi N linked glycosylation I sec ManI complex
   6 H2O + YLR066W_M8 => 6 D-mannose + YLR066W_M8_M5  (Golgi)

11487. YLR066W M8 GLNG Golgi N linked glycosylation II sec ManII complex
   2 H2O + YLR066W_M8_M5 => 2 D-mannose + YLR066W_M8_M3  (Golgi)

11488. YLR066W M8 GLNG Golgi N linked glycosylation III sec GnTI complex
   2 UDP-N-acetyl-alpha-D-glucosamine + YLR066W_M8_M3 => 2 H+ + 2 UDP + YLR066W_M8_GNG_M3GNA3  (Golgi)

11489. YLR066W M8 GLNG Golgi N linked glycosylation II sec GnTII complex
   2 UDP-N-acetyl-alpha-D-glucosamine + YLR066W_M8_GNG_M3GNA3 => 2 H+ + 2 UDP + YLR066W_M8_GNG_M3GNA4  (Golgi)

11490. YLR066W M8 GLNG Golgi N linked glycosylation II sec GalT complex
   4 UDP-D-galactose + YLR066W_M8_GNG_M3GNA4 => 4 UDP + YLR066W_M8_GNG_M3GNA4G2  (Golgi)

11491. YLR066W M8 GLNG Golgi N linked glycosylation II sec SiaT complex
   4 CMP-N-acetylneuraminate + YLR066W_M8_GNG_M3GNA4G2 => 4 CMP + YLR066W_M8_GNG_M3GNA4G2S2  (Golgi)

11492. YLR066W_M8_GNG_M3GNA4G2S2 Mature
   YLR066W_M8_GNG_M3GNA4G2S2 => YLR066W_M8_GNG_M3GNA4G2S2_mature  (Golgi)

11493. YLR078C ERAD misfold sec Kar2p complex
   6 H2O + 6 ATP + YLR078C => 6 H+ + 6 phosphate + 6 ADP + YLR078C_misf  (endoplasmic reticulum)

11494. YLR078C_ERAD2B
   YLR078C_misf => YLR078C_misf_G1  (endoplasmic reticulum)

11495. YLR078C_ER no real function3
   YLR078C_misf_G1 => YLR078C_misf_G2  (endoplasmic reticulum)

11496. YLR078C_ER no real function4
   YLR078C_misf_G2 => YLR078C_misf_G3  (endoplasmic reticulum)

11497. YLR078C_GPImisfoldII
   YLR078C_misf_G3 => YLR078C_misf_G4  (endoplasmic reticulum)

11498. YLR078C sec Cue1p Ubc6p Ubc7p Hrd1p Hrd3p Der1p complex
   YLR078C_misf_G4 => YLR078C_misf_G5  (endoplasmic reticulum)

11499. YLR078C_ERADM2_sec_Cue1p_Ubc6p_Ubc7p_Doa10p_complex
   YLR078C_misf_G4 => YLR078C_misf_G5  (endoplasmic reticulum)

11500. YLR078C_cycle_accumulation
   YLR078C_misf => YLR078C_misf2  (endoplasmic reticulum)

11501. YLR078C cycle accumulation sec acc kar2p complex
   60 H2O + 60 ATP + YLR078C_misf2 => 60 H+ + 60 phosphate + 60 ADP + YLR078C_misfolding_acc  (endoplasmic reticulum)

11502. YLR078C ERAD sec Dsk2p Rad23p Uba1p complex
   YLR078C_misf_G6 => YLR078C_misfolding  (cytoplasm)

11503. YLR078C_degradation_misfolding_c
   YLR078C_misfolding => YLR078C_subunit  (cytoplasm)

11504. r_YLR078C_subunit_degradation
   317 H2O + 317 ATP + YLR078C_subunit => 317 H+ + 317 phosphate + 16 L-glutamate + 6 L-methionine + 15 L-alanine + 18 L-glutamine + 317 ADP + 10 L-aspartate + 16 L-glycine + 10 L-arginine + 20 L-asparagine + 21 L-serine + 4 L-histidine + 14 L-isoleucine + 4 L-proline + 13 L-threonine + 2 L-tryptophan + 8 L-tyrosine + 26 L-leucine + 19 L-lysine + 10 L-phenylalanine + 13 L-valine  (cytoplasm)

11505. YLR078C_COPII_TransM_ERGL1B_sec_Sec12p_Sar1p_Sec23p_Sec24p_Bet1p_Bos1p_complex Pre budding complex forming for soluble proteins
   H2O + GTP + YLR078C => H+ + phosphate + GDP + YLR078C_COP_coated  (endoplasmic reticulum)

11506. YLR078C Mature
   YLR078C => YLR078C_mature  (Golgi)

11507. YLR088W_GPI_the luminal part of the protein is attached to a GPI anchor via a phosphoethanolaminethe luminal part of the protein is attached to a GPI anchor via a phosphoethanolamine_GPIR_complex
   6-O-2-O-((2-aminoethyl)phosphoryl)-alpha-D-mannosyl-(1-2)-{alpha-D-mannosyl-2-O-((2-aminoethyl)phosphoryl)-(1-2)-alpha-D-mannosyl-(1-6)-2-O-((2-aminoethyl)phosphoryl)-alpha-D-mannosyl-(1-4)-alpha-D-glucosaminyl}-O-acyl-1-phosphatidyl-1D-myo-inositol + YLR088W => H2O + YLR088W_GPI_G1  (endoplasmic reticulum)

11508. YLR088W_GPI_removal of the unsaturated acyl chain at the sn-2 position of diacylglycerol to form lyso-GPI_Per1p
   H2O + YLR088W_GPI_G2 => oleate + YLR088W_GPI_G3  (endoplasmic reticulum)

11509. YLR088W_GPI_C26 saturated acyl chain is transferred to the sn-2 position_Gup1p
   hexacosanoyl-CoA + YLR088W_GPI_G3 => H+ + CoA + YLR088W_GPI_G4  (endoplasmic reticulum)

11510. YLR088W_degradation_misfolding_c
   YLR088W_misfolding => YLR088W_subunit  (cytoplasm)

11511. r_YLR088W_subunit_degradation
   770 H2O + 770 ATP + YLR088W_subunit => 770 H+ + 770 phosphate + 35 L-glutamate + 18 L-methionine + 40 L-alanine + 16 L-glutamine + 770 ADP + 18 L-aspartate + 30 L-glycine + 20 L-arginine + 32 L-asparagine + 66 L-serine + 6 L-cysteine + 12 L-histidine + 45 L-isoleucine + 23 L-proline + 27 L-threonine + 15 L-tryptophan + 18 L-tyrosine + 74 L-leucine + 22 L-lysine + 40 L-phenylalanine + 37 L-valine  (cytoplasm)

11512. YLR088W GPI G6 M8 GLNG Golgi N linked glycosylation I sec ManI complex
   3 H2O + YLR088W_GPI_G6_M8 => 3 D-mannose + YLR088W_GPI_G6_M8_M5  (Golgi)

11513. YLR088W GPI G6 M8 GLNG Golgi N linked glycosylation II sec ManII complex
   H2O + YLR088W_GPI_G6_M8_M5 => D-mannose + YLR088W_GPI_G6_M8_M3  (Golgi)

11514. YLR088W GPI G6 M8 GLNG Golgi N linked glycosylation III sec GnTI complex
   UDP-N-acetyl-alpha-D-glucosamine + YLR088W_GPI_G6_M8_M3 => H+ + UDP + YLR088W_GPI_G6_M8_GNG_M3GNA3  (Golgi)

11515. YLR088W GPI G6 M8 GLNG Golgi N linked glycosylation II sec GnTII complex
   UDP-N-acetyl-alpha-D-glucosamine + YLR088W_GPI_G6_M8_GNG_M3GNA3 => H+ + UDP + YLR088W_GPI_G6_M8_GNG_M3GNA4  (Golgi)

11516. YLR088W GPI G6 M8 GLNG Golgi N linked glycosylation II sec GalT complex
   2 UDP-D-galactose + YLR088W_GPI_G6_M8_GNG_M3GNA4 => 2 UDP + YLR088W_GPI_G6_M8_GNG_M3GNA4G2  (Golgi)

11517. YLR088W GPI G6 M8 GLNG Golgi N linked glycosylation II sec SiaT complex
   2 CMP-N-acetylneuraminate + YLR088W_GPI_G6_M8_GNG_M3GNA4G2 => 2 CMP + YLR088W_GPI_G6_M8_GNG_M3GNA4G2S2  (Golgi)

11518. YLR088W_GPI_G6_M8_GNG_M3GNA4G2S2 Mature
   YLR088W_GPI_G6_M8_GNG_M3GNA4G2S2 => YLR088W_GPI_G6_M8_GNG_M3GNA4G2S2_mature  (Golgi)

11519. YLR207W_degradation_misfolding_c
   YLR207W_misfolding => YLR207W_subunit  (cytoplasm)

11520. r_YLR207W_subunit_degradation
   1056 H2O + 1056 ATP + YLR207W_subunit => 1056 H+ + 1056 phosphate + 50 L-glutamate + 24 L-methionine + 68 L-alanine + 53 L-glutamine + 1056 ADP + 42 L-aspartate + 44 L-glycine + 40 L-arginine + 53 L-asparagine + 58 L-serine + 5 L-cysteine + 22 L-histidine + 47 L-isoleucine + 30 L-proline + 38 L-threonine + 13 L-tryptophan + 48 L-tyrosine + 69 L-leucine + 41 L-lysine + 35 L-phenylalanine + 34 L-valine  (cytoplasm)

11521. YLR207W M8 GLNG Golgi N linked glycosylation I sec ManI complex
   15 H2O + YLR207W_M8 => 15 D-mannose + YLR207W_M8_M5  (Golgi)

11522. YLR207W M8 GLNG Golgi N linked glycosylation II sec ManII complex
   5 H2O + YLR207W_M8_M5 => 5 D-mannose + YLR207W_M8_M3  (Golgi)

11523. YLR207W M8 GLNG Golgi N linked glycosylation III sec GnTI complex
   5 UDP-N-acetyl-alpha-D-glucosamine + YLR207W_M8_M3 => 5 H+ + 5 UDP + YLR207W_M8_GNG_M3GNA3  (Golgi)

11524. YLR207W M8 GLNG Golgi N linked glycosylation II sec GnTII complex
   5 UDP-N-acetyl-alpha-D-glucosamine + YLR207W_M8_GNG_M3GNA3 => 5 H+ + 5 UDP + YLR207W_M8_GNG_M3GNA4  (Golgi)

11525. YLR207W M8 GLNG Golgi N linked glycosylation II sec GalT complex
   10 UDP-D-galactose + YLR207W_M8_GNG_M3GNA4 => 10 UDP + YLR207W_M8_GNG_M3GNA4G2  (Golgi)

11526. YLR207W M8 GLNG Golgi N linked glycosylation II sec SiaT complex
   10 CMP-N-acetylneuraminate + YLR207W_M8_GNG_M3GNA4G2 => 10 CMP + YLR207W_M8_GNG_M3GNA4G2S2  (Golgi)

11527. YLR207W_M8_GNG_M3GNA4G2S2 Mature
   YLR207W_M8_GNG_M3GNA4G2S2 => YLR207W_M8_GNG_M3GNA4G2S2_mature  (Golgi)

11528. YLR378C ERAD misfold sec Kar2p complex
   12 H2O + 12 ATP + YLR378C => 12 H+ + 12 phosphate + 12 ADP + YLR378C_misf  (endoplasmic reticulum)

11529. YLR378C_ERAD2B
   YLR378C_misf => YLR378C_misf_G1  (endoplasmic reticulum)

11530. YLR378C_ER no real function3
   YLR378C_misf_G1 => YLR378C_misf_G2  (endoplasmic reticulum)

11531. YLR378C_ER no real function4
   YLR378C_misf_G2 => YLR378C_misf_G3  (endoplasmic reticulum)

11532. YLR378C_GPImisfoldII
   YLR378C_misf_G3 => YLR378C_misf_G4  (endoplasmic reticulum)

11533. YLR378C sec Cue1p Ubc6p Ubc7p Hrd1p Hrd3p Der1p complex
   YLR378C_misf_G4 => YLR378C_misf_G5  (endoplasmic reticulum)

11534. YLR378C_ERADM2_sec_Cue1p_Ubc6p_Ubc7p_Doa10p_complex
   YLR378C_misf_G4 => YLR378C_misf_G5  (endoplasmic reticulum)

11535. YLR378C_cycle_accumulation
   YLR378C_misf => YLR378C_misf2  (endoplasmic reticulum)

11536. YLR378C cycle accumulation sec acc kar2p complex
   120 H2O + 120 ATP + YLR378C_misf2 => 120 H+ + 120 phosphate + 120 ADP + YLR378C_misfolding_acc  (endoplasmic reticulum)

11537. YLR378C ERAD sec Dsk2p Rad23p Uba1p complex
   YLR378C_misf_G6 => YLR378C_misfolding  (cytoplasm)

11538. YLR378C_degradation_misfolding_c
   YLR378C_misfolding => YLR378C_subunit  (cytoplasm)

11539. r_YLR378C_subunit_degradation
   624 H2O + 624 ATP + YLR378C_subunit => 624 H+ + 624 phosphate + 19 L-glutamate + 15 L-methionine + 34 L-alanine + 23 L-glutamine + 624 ADP + 11 L-aspartate + 40 L-glycine + 19 L-arginine + 13 L-asparagine + 36 L-serine + 3 L-cysteine + L-histidine + 47 L-isoleucine + 24 L-proline + 30 L-threonine + 5 L-tryptophan + 18 L-tyrosine + 66 L-leucine + 22 L-lysine + 29 L-phenylalanine + 26 L-valine  (cytoplasm)

11540. YLR378C_COPII_TransM_ERGL1B_sec_Sec12p_Sar1p_Sec23p_Sec24p_Bet1p_Bos1p_complex Pre budding complex forming for soluble proteins
   H2O + GTP + YLR378C => H+ + phosphate + GDP + YLR378C_COP_coated  (endoplasmic reticulum)

11541. YLR378C Mature
   YLR378C => YLR378C_mature  (Golgi)

11542. YLR459W_GPI_the luminal part of the protein is attached to a GPI anchor via a phosphoethanolaminethe luminal part of the protein is attached to a GPI anchor via a phosphoethanolamine_GPIR_complex
   6-O-2-O-((2-aminoethyl)phosphoryl)-alpha-D-mannosyl-(1-2)-{alpha-D-mannosyl-2-O-((2-aminoethyl)phosphoryl)-(1-2)-alpha-D-mannosyl-(1-6)-2-O-((2-aminoethyl)phosphoryl)-alpha-D-mannosyl-(1-4)-alpha-D-glucosaminyl}-O-acyl-1-phosphatidyl-1D-myo-inositol + YLR459W => H2O + YLR459W_GPI_G1  (endoplasmic reticulum)

11543. YLR459W_GPI_removal of the unsaturated acyl chain at the sn-2 position of diacylglycerol to form lyso-GPI_Per1p
   H2O + YLR459W_GPI_G2 => oleate + YLR459W_GPI_G3  (endoplasmic reticulum)

11544. YLR459W_GPI_C26 saturated acyl chain is transferred to the sn-2 position_Gup1p
   hexacosanoyl-CoA + YLR459W_GPI_G3 => H+ + CoA + YLR459W_GPI_G4  (endoplasmic reticulum)